Porphyrin and chlorophyll metabolism in Ehrlichia muris AS145
Subsystem of KBase model GCF_000508225.1, a genome-scale metabolic model of Ehrlichia muris AS145. It holds 19 reactions and 8 genes.
The model file names no subsystems; reactions are grouped by the subsystem or pathway that their identifiers have in BiGG, VMH, KEGG or MetaCyc, so a group may be only a fragment of its pathway.

1. Uroporphyrinogen I carboxy-lyase (rxn03384_c0), EC 4.1.1.37
   4 H+ + UroporphyrinogenI ⇌ 4 CO2 + CoproporphyrinogenI  (cytosol)
   Genes: MR76_RS04620
   KEGG R04972

2. L-Glutamate:tRNA(Glu) ligase (AMP-forming) (rxn06937_c0), EC 6.1.1.17, 6.1.1.24
   ATP + L-Glutamate + tRNA-Glu → PPi + AMP + H+ + L-Glutamyl-tRNA-Glu  (cytosol)
   Genes: MR76_RS02190
   KEGG R05578

3. 5-aminolevulinate hydro-lyase (adding 5-aminolevulinate and cyclizing; porphobilinogen-forming) (rxn00029_c0), EC 4.2.1.24
   2 5-Aminolevulinate → 2 H2O + H+ + Porphobilinogen  (cytosol)
   Genes: MR76_RS01290
   KEGG R00036

4. porphobilinogen:(4-[2-carboxyethyl]-3-[carboxymethyl]pyrrol-2-yl)methyltransferase (hydrolysing) (rxn00060_c0), EC 2.5.1.61, 4.3.1.8
   H2O + 4 Porphobilinogen → 4 NH3 + Hydroxymethylbilane  (cytosol)
   Genes: MR76_RS01770
   KEGG R00084

5. Hydroxymethylbilane hydro-lyase(cyclizing) (rxn02264_c0), EC 4.2.1.75
   Hydroxymethylbilane ⇌ H2O + UroporphyrinogenIII  (cytosol)
   Genes: MR76_RS02730
   KEGG R03165

6. Uroporphyrinogen-III carboxy-lyase (rxn02288_c0), EC 4.1.1.37
   4 H+ + UroporphyrinogenIII ⇌ 4 CO2 + CoproporphyrinogenIII  (cytosol)
   Genes: MR76_RS04620
   KEGG R03197

7. Coproporphyrinogen:oxygen oxidoreductase(decarboxylating) (rxn02303_c0), EC 1.3.3.3
   O2 + 2 H+ + CoproporphyrinogenIII ⇌ 2 H2O + 2 CO2 + ProtoporphyrinogenIX  (cytosol)
   Genes: MR76_RS02235
   KEGG R03220

8. S-Adenosyl-L-methionine:uroporphyrin-III C-methyltransferase (rxn02287_c0), EC 2.1.1.107
   2 S-Adenosyl-L-methionine + UroporphyrinogenIII → 2 S-Adenosyl-homocysteine + H+ + Precorrin 2  (cytosol)
   KEGG R03194

9. S-Adenosyl-L-methionine:uroporphyrin-III C-methyltransferase (rxn02774_c0), EC 1.3.1.76
   NAD + Precorrin 2 → NADH + 2 H+ + Sirohydrochlorin  (cytosol)
   KEGG R03947

10. S-Adenosyl-L-methionine:uroporphyrin-III C-methyltransferase (rxn02056_c0), EC 4.99.1.4
   Sirohydrochlorin + Fe2+ → 2 H+ + Siroheme  (cytosol)
   KEGG R02864

11. Fe(II):oxygen oxidoreductase (rxn00056_c0), EC 1.16.3.1
   2 H2O + 4 fe3 → O2 + 4 H+ + 4 Fe2+  (cytosol)
   KEGG R00078

12. protoheme ferro-lyase (protoporphyrin-forming) (rxn00224_c0), EC 4.99.1.1
   Protoporphyrin + Fe2+ ⇌ Heme + 2 H+  (cytosol)
   Genes: MR76_RS03115
   KEGG R00310

13. protoheme IX farnesyltransferase (rxn08707_c0), EC 2.5.1.-
   H2O + Heme + Farnesyldiphosphate ⇌ PPi + H+ + hemeO  (cytosol)
   Genes: MR76_RS03920
   KEGG R07411

14. Nicotinate-nucleotide:dimethylbenzimidazole phospho-D-ribosyltransferase (rxn02897_c0), EC 2.4.2.21
   Nicotinate ribonucleotide + Dimethylbenzimidazole → H+ + Niacin + alpha-Ribazole 5'-phosphate  (cytosol)
   KEGG R04148

15. alpha-ribazole 5-phosphate phosphatase (rxn03150_c0), EC 3.1.3.73
   H2O + alpha-Ribazole 5'-phosphate → Phosphate + alpha-Ribazole  (cytosol)
   KEGG R04594

16. Adenosylcobalamin 5'-phosphate synthase (rxn03538_c0), EC 2.7.8.26
   alpha-Ribazole + Adenosylcobinamide-GDP → H+ + GMP + Calomide  (cytosol)
   KEGG R05223

17. ATP:cobinamide Cobeta-adenosyltransferase (rxn05029_c0), EC 2.5.1.17
   ATP + H+ + Cobinamide → Triphosphate + Adenosyl cobinamide  (cytosol)
   KEGG R07268

18. rxn04413 (rxn04413_c0), EC 2.7.1.156
   GTP + Adenosyl cobinamide → GDP + H+ + Adenosyl cobinamide phosphate  (cytosol)
   KEGG R06558

19. Adenosyl cobinamide phosphate guanyltransferase (rxn03537_c0), EC 2.7.7.62
   GTP + Adenosyl cobinamide phosphate → PPi + H+ + Adenosylcobinamide-GDP  (cytosol)
   KEGG R05222

Genes: MR76_RS04620, MR76_RS01770, MR76_RS02730, MR76_RS02190, MR76_RS01290, MR76_RS03920, MR76_RS02235, MR76_RS03115